1720294.6 (emmamglass/ProbioticsAndWomensHealth): genome-scale metabolic model of Eisenbergiella massiliensis
File 1720294.6.sbml in the GitHub repository emmamglass/ProbioticsAndWomensHealth.

The model has 1185 reactions, 1286 metabolites and 1528 genes. Metabolites by compartment: cytosol 1235, extracellular 51.
The model file names no subsystems; reactions are grouped by the subsystem or pathway that their identifiers have in BiGG, VMH, KEGG or MetaCyc, so a group may be only a fragment of its pathway.

Subsystems (reactions, genes):
- Reactions with no subsystem: 102, 300
- Purine metabolism: 73, 141
- Pyrimidine metabolism: 57, 73
- Exchange and demand reactions: 52, 0
- Transport: 45, 0
- Porphyrin and chlorophyll metabolism: 39, 67
- Fatty acid biosynthesis: 34, 17
- Glycolysis / Gluconeogenesis: 29, 65
- Glycine, serine and threonine metabolism: 27, 49
- Arginine and proline metabolism: 26, 50
- Amino sugar and nucleotide sugar metabolism: 25, 52
- Phenylalanine, tyrosine and tryptophan biosynthesis: 23, 33
- Pentose and glucuronate interconversions: 23, 47
- Galactose metabolism: 23, 81
- Fructose and mannose metabolism: 21, 42
- Metabolism of xenobiotics by cytochrome P450: 21, 7
- Starch and sucrose metabolism: 19, 71
- Cysteine and methionine metabolism: 19, 38
- Pentose phosphate pathway: 19, 48
- Ubiquinone and other terpenoid-quinone biosynthesis: 18, 36
- Valine, leucine and isoleucine biosynthesis: 16, 23
- Glyoxylate and dicarboxylate metabolism: 15, 39
- One carbon pool by folate: 15, 17
- Nicotinate and nicotinamide metabolism: 15, 25
- Glycerophospholipid metabolism: 15, 21
- Alanine, aspartate and glutamate metabolism: 14, 37
- Valine, leucine and isoleucine degradation: 14, 10
- Lysine biosynthesis: 14, 32
- Pantothenate and CoA biosynthesis: 14, 20
- Methane metabolism: 12, 20
- Histidine metabolism: 12, 17
- Terpenoid backbone biosynthesis: 12, 14
- Folate biosynthesis: 12, 18
- Pyruvate metabolism: 11, 29
- Phenylalanine metabolism: 11, 23
- Glycerolipid metabolism: 10, 28
- Thiamine metabolism: 10, 13
- Vitamin B6 metabolism: 10, 9
- Drug metabolism - other enzymes: 10, 20
- Butanoate metabolism: 9, 8
- Fatty acid elongation: 9, 4
- Streptomycin biosynthesis: 8, 35
- Citrate cycle (TCA cycle): 8, 10
- Benzoate degradation: 8, 12
- Glutathione metabolism: 7, 8
- Tryptophan metabolism: 7, 12
- Lipopolysaccharide biosynthesis: 7, 6
- Inositol phosphate metabolism: 7, 20
- Sphingolipid metabolism: 6, 66
- Nitrogen metabolism: 6, 14
- Cyanoamino acid metabolism: 6, 25
- Selenocompound metabolism: 6, 29
- Peptidoglycan biosynthesis: 6, 12
- Riboflavin metabolism: 6, 14
- Xylene degradation: 6, 3
- Glucosinolate biosynthesis: 6, 1
- Fatty Acid Degradation: 5, 13
- Chloroalkane and chloroalkene degradation: 5, 9
- Aminobenzoate degradation: 5, 11
- Sulfur metabolism: 5, 7
- Fluorobenzoate degradation: 5, 1
- Propanoate metabolism: 4, 11
- Ascorbate and aldarate metabolism: 4, 10
- Biotin metabolism: 4, 7
- Carbon fixation in photosynthetic organisms: 4, 11
- D-Glutamine and D-glutamate metabolism: 4, 4
- Primary bile acid biosynthesis: 4, 1
- Drug metabolism - cytochrome P450: 4, 6
- Taurine and hypotaurine metabolism: 3, 6
- Caprolactam degradation: 3, 10
- D-Alanine metabolism: 3, 4
- Tyrosine metabolism: 3, 8
- Butirosin and neomycin biosynthesis: 3, 4
- phytyl diphosphate biosynthesis: 3, 1
- beta-Alanine metabolism: 2, 2
- Limonene and pinene degradation: 2, 7
- Phenylpropanoid biosynthesis: 2, 24
- Aminoacyl-tRNA biosynthesis: 2, 5
- D-Arginine and D-ornithine metabolism: 2, 1
- Lysine degradation: 2, 2
- Naphthalene degradation: 2, 6
- Styrene degradation: 2, 5
- Phosphonate and phosphinate metabolism: 2, 2
- Lipoic acid metabolism: 2, 1
- molybdenum cofactor biosynthesis: 2, 5
- pyruvate fermentation to acetate and lactate I: 1, 2
- superpathway of cytosolic glycolysis (plants), pyruvate dehydrogenase and TCA cycle: 1, 2
- Biosynthesis of vancomycin group antibiotics: 1, 2
- Biosynthesis of type II polyketide products: 1, 1
- Chlorocyclohexane and chlorobenzene degradation: 1, 7
- lactose degradation II: 1, 28
- N-Glycan biosynthesis: 1, 6
- Flavone and flavonol biosynthesis: 1, 4
- Steroid hormone biosynthesis: 1, 14
- glycerol degradation V: 1, 4
- Biosynthesis of ansamycins: 1, 6
- Isoflavonoid biosynthesis: 1, 2
- S-methyl-5'-thioadenosine degradation III: 1, 2
- Glycosphingolipid biosynthesis - ganglio series: 1, 4
- nylon-6 oligomer degradation: 1, 1
- Steroid degradation: 1, 2
- Retinol metabolism: 1, 5
- staurosporine biosynthesis: 1, 1
- unsaturated, even numbered fatty acid beta-oxidation: 1, 1
- enterobacterial common antigen biosynthesis: 1, 1
- Biosynthesis of unsaturated fatty acids: 1, 7
- superpathway of seleno-compound metabolism: 1, 2
- fatty acid beta-oxidation II (peroxisome): 1, 2
- acetyl-CoA fermentation to butanoate II: 1, 2
- Ether lipid metabolism: 1, 1
- Penicillin and cephalosporin biosynthesis: 1, 1
- Carotenoid biosynthesis: 1, 1
- Biosynthesis of type II polyketide backbone: 1, 1
- citrate lyase activation: 1, 1
- cyanate degradation: 1, 1
- Synthesis and degradation of ketone bodies: 1, 1
- Biosynthesis of 12-, 14- and 16-membered macrolides: 1, 1
- L-methionine biosynthesis IV (archaea): 1, 0
- L-proline biosynthesis II (from arginine): 1, 0
- L-lysine biosynthesis I: 1, 0
- iron reduction and absorption: 1, 0
- nitrogen fixation I (ferredoxin): 1, 0

Biomass reaction Biomass Reaction: 0.4 Protein biosynthesis + 0.15 RNA transcription + 0.05 DNA replication + 0.05 Lipid + 0.2 Cofactor Pool + 20 H2O + 20 ATP => Biomass + 20 ADP + 20 Phosphate